# Starch and sucrose metabolism - Vibrio parahaemolyticus RIMD 2210633
KEGG pathway vpa00500
Organism: Vibrio parahaemolyticus RIMD 2210633 (Prokaryotes > Bacteria > other Gammaproteobacteria > Vibrio)
Derived from the reference map by orthology, which does not show that the pathway is active here.
Class: Metabolism > Carbohydrate metabolism

Glycogen biosynthesis, glucose-1P => glycogen/starch (module M00854, complete in this genome):
(1) D-Glucose 1-phosphate => UDP-glucose. UTP + D-Glucose 1-phosphate <=> Diphosphate + UDP-glucose (R00289, EC 2.7.7.9). Catalysed by UTP--glucose-1-phosphate uridylyltransferase: VP0237, VP2711.
(2) UDP-glucose => Amylose. Reaction R00292. No gene is listed for this step.
(3) From the substrate of step 1: D-Glucose 1-phosphate => ADP-glucose. ATP + D-Glucose 1-phosphate <=> Diphosphate + ADP-glucose (R00948, EC 2.7.7.27). Catalysed by glucose-1-phosphate adenylyltransferase: VP1023, VPA0833.
(4) ADP-glucose => Amylose. ADP-glucose + Amylose <=> ADP + Amylose (R02421, EC 2.4.1.21). Catalysed by starch synthase: VP1024.
(5) Amylose <=> Starch (R02110, EC 2.4.1.18). Catalysed by 1,4-alpha-glucan branching enzyme: VPA1618.

Glycogen degradation, glycogen => glucose-6P (module M00855, complete in this genome):
(1) Starch => D-Glucose 1-phosphate. Starch + Orthophosphate <=> Amylose + D-Glucose 1-phosphate (R02111, EC 2.4.1.1). Catalysed by glycogen phosphorylase: VPA1620; 4-alpha-glucanotransferase: VPA1619; pullulanase: VPA1638.
(2) D-Glucose 1-phosphate <=> D-Glucose 6-phosphate (R08639, EC 5.4.2.2). Catalysed by phosphoglucomutase: VP0839.

Further reactions:
* Starch => Maltodextrin. Starch + n H2O <=> (n+1) Maltodextrin (R11261, EC 3.2.1.68). Catalysed by isoamylase: VPA1645.
* D-Glucose 6-phosphate <=> D-Fructose 6-phosphate (R00771, EC 5.3.1.9). Catalysed by glucose-6-phosphate isomerase: VP2731.
* alpha,alpha'-Trehalose 6-phosphate => D-Glucose + D-Glucose 6-phosphate. H2O + alpha,alpha'-Trehalose 6-phosphate <=> D-Glucose + D-Glucose 6-phosphate (R00837, EC 3.2.1.93). Catalysed by trehalose-6-phosphate hydrolase: VP0711.
* alpha,alpha-Trehalose => alpha,alpha'-Trehalose 6-phosphate. alpha,alpha-Trehalose + Protein N(pi)-phospho-L-histidine <=> alpha,alpha'-Trehalose 6-phosphate + Protein histidine (R02780, EC 2.7.1.201). Catalysed by sugar PTS system EIIA component: VP0793; trehalose PTS system EIIBC or EIIBCA component: VP0710.
* Cellobiose => 6-Phospho-beta-D-glucosyl-(1,4)-D-glucose. Protein N(pi)-phospho-L-histidine + Cellobiose <=> Protein histidine + 6-Phospho-beta-D-glucosyl-(1,4)-D-glucose (R11172, EC 2.7.1.205). Catalysed by cellobiose PTS system EIIA component: VP2635; cellobiose PTS system EIIB component: VP2637; cellobiose PTS system EIIC component: VP2636.
* 6-Phospho-beta-D-glucosyl-(1,4)-D-glucose => D-Glucose 6-phosphate + D-Glucose. 6-Phospho-beta-D-glucosyl-(1,4)-D-glucose + H2O <=> D-Glucose + D-Glucose 6-phosphate (R00839, EC 3.2.1.86). Catalysed by 6-phospho-beta-glucosidase: VP2634, VPA1695; 6-phospho-beta-glucosidase: VPA0180.
* Starch <=> Dextrin + Maltose (R02112, EC 3.2.1.1). Catalysed by alpha-amylase: VP0020, VPA0461, VPA0999, VPA1616.
* Maltose => D-Glucose. Maltose + H2O <=> 2 D-Glucose (R00028, EC 3.2.1.20). Catalysed by alpha-glucosidase: VP2077.
* Maltose => Maltose 6'-phosphate. Protein N(pi)-phospho-L-histidine + Maltose <=> Protein histidine + Maltose 6'-phosphate (R04111, EC 2.7.1.208). Catalysed by sugar PTS system EIIA component: VP0793.
* Maltose => D-Glucose + Amylose. Amylose + n D-Glucose <=> n Maltose (R05196, EC 2.4.1.25). Catalysed by 4-alpha-glucanotransferase: VPA1619.
* Maltodextrin => Maltose. Maltodextrin + H2O <=> Maltose (R11262, EC 3.2.1.1). Catalysed by alpha-amylase: VP0020, VPA0461, VPA0999, VPA1616.
* Sucrose => D-Glucose + D-Fructose. Sucrose + H2O <=> D-Fructose + D-Glucose (R00801, EC 3.2.1.20). Catalysed by alpha-glucosidase: VP2077.

Modules complete in this genome:
* Glycogen degradation, glycogen => glucose-6P (M00855)
* Glycogen biosynthesis, glucose-1P => glycogen/starch (M00854)
